Nucleotide interconversion in Streptococcus pyogenes MGAS8232
Subsystem of AGORA2 Streptococcus pyogenes MGAS8232, a genome-scale metabolic model of Streptococcus pyogenes MGAS8232, version 2.01. It holds 52 reactions and 26 genes.

1. Adenylate Kinase, EC 2.7.4.3
   AMP + ATP <-> 2 ADP  (cytosol)
   Genes: SPYM18_RS00475
   Rhea 12976; KEGG R00127; MetaNetX MNXR95450

2. Adenylate Cyclase, EC 4.6.1.1
   ATP -> 3,5-cyclic AMP(1-) + Diphosphate  (cytosol)
   Genes: SPYM18_RS04680 or SPYM18_RS04680
   Rhea 15392; KEGG R00089; MetaNetX MNXR95444

3. ADPribose Diphosphatase, EC 3.6.1.13
   ADPribose + H2O -> AMP + 2 H+ + alpha-D-Ribose 5-phosphate  (cytosol)
   Genes: SPYM18_RS02145
   MetaNetX MNXR95480

4. 3, 5-Bisphosphate Nucleotidase, EC 3.1.3.7, 3.1.3.97
   H2O + adenosine 3,5-bismonophosphate(4-) -> AMP + phosphate  (cytosol)
   Rhea 10043; KEGG R00188; MetaNetX MNXR96321

5. ATPcytidine 5-Phosphotransferase, EC 2.7.1.213, 2.7.1.48
   ATP + Cytidine -> ADP + CMP + H+  (cytosol)
   Genes: SPYM18_RS05970
   Rhea 24677; KEGG R00513; MetaNetX MNXR97041

6. cytidine kinase (GTP), EC 2.7.1.213, 2.7.1.48
   Cytidine + GTP -> CMP + GDP + H+  (cytosol)
   Genes: SPYM18_RS05970
   Rhea 28165; KEGG R00517; MetaNetX MNXR97042

7. Cytidylate Kinase (CMP), EC 2.7.4.14, 2.7.4.25
   ATP + CMP <-> ADP + CDP  (cytosol)
   Genes: SPYM18_RS03720
   Rhea 11603; KEGG R00512; MetaNetX MNXR97047

8. Nucleoside-Diphosphate Kinase (ATP:CDP), EC 2.7.4.6
   ATP + CDP <-> ADP + CTP  (cytosol)
   Genes: SPYM18_RS03970
   Rhea 25240; KEGG R00570; MetaNetX MNXR101936

9. ribonucleoside-triphosphate reductase (CTP), EC 1.17.4.2
   CTP + Reduced thioredoxin -> dCTP + H2O + Oxidized thioredoxin  (cytosol)
   Genes: SPYM18_RS09270
   KEGG R02022; MetaNetX MNXR104076

10. Nucleoside-Diphosphate Kinase (ATP:dCDP), EC 2.7.4.6
   ATP + dCDP <-> ADP + dCTP  (cytosol)
   Genes: SPYM18_RS03970
   Rhea 27681; KEGG R02326; MetaNetX MNXR101939

11. Ribonucleoside-Diphosphate Reductase (CDP), EC 1.17.4.1
   CDP + Reduced thioredoxin -> dCDP + H2O + Oxidized thioredoxin  (cytosol)
   Genes: (SPYM18_RS08820 or SPYM18_RS02090) and (SPYM18_RS02095 or SPYM18_RS06005) and (SPYM18_RS02085 or SPYM18_RS06010)
   KEGG R02024; MetaNetX MNXR104064

12. Cytidylate Kinase (dCMP), EC 2.7.4.13, 2.7.4.14, 2.7.4.25
   ATP + dCMP <-> ADP + dCDP  (cytosol)
   Genes: SPYM18_RS03720
   Rhea 25097; KEGG R01665; MetaNetX MNXR97053

13. Deoxyuridine Kinase (ATP:Deoxyuridine), EC 2.7.1.145, 2.7.1.21
   ATP + Deoxyuridine -> ADP + dUMP + H+  (cytosol)
   Genes: SPYM18_RS04750
   Rhea 28209; KEGG R02099; MetaNetX MNXR97817

14. Thymidylate Synthase, EC 2.1.1.45
   dUMP + 5,10-Methylenetetrahydrofolate -> 7,8-Dihydrofolate + dTMP  (cytosol)
   Genes: SPYM18_RS04055
   KEGG R02101; MetaNetX MNXR104889

15. DTMP Kinase, EC 2.7.4.12, 2.7.4.13, 2.7.4.9
   ATP + dTMP -> ADP + dTDP  (cytosol)
   Genes: SPYM18_RS02020
   Rhea 13520; KEGG R02094; MetaNetX MNXR97804

16. Nucleoside-Diphosphate Kinase (ATP:dTDP), EC 2.7.4.6
   ATP + dTDP <-> ADP + dTTP  (cytosol)
   Genes: SPYM18_RS03970
   Rhea 27685; KEGG R02093; MetaNetX MNXR101937

17. Deoxyuridine Phosphorylase, EC 2.4.2.1, 2.4.2.2, 2.4.2.3, 2.4.2.4
   Deoxyuridine + phosphate <-> 2-Deoxy-D-ribose 1-phosphate + uracil  (cytosol)
   Genes: SPYM18_RS04110 or SPYM18_RS04105
   Rhea 22827; KEGG R02484; MetaNetX MNXR97818

18. Guanylate Kinase (GMP:ATP), EC 2.7.4.8
   ATP + GMP <-> ADP + GDP  (cytosol)
   Genes: SPYM18_RS07090
   Rhea 20783; KEGG R00332; MetaNetX MNXR100144

19. GMP Reductase, EC 1.7.1.7
   GMP + 2 H+ + NADPH -> IMP + NADP+ + Ammonium  (cytosol)
   Genes: SPYM18_RS04725
   Rhea 17188; KEGG R01134; MetaNetX MNXR100382

20. Adenylosuccinate Synthase, EC 6.3.4.4
   L-aspartate + GTP + IMP -> N6-(1,2-Dicarboxyethyl)-AMP + GDP + 2 H+ + phosphate  (cytosol)
   Genes: SPYM18_RS00885
   Rhea 15756; KEGG R01135; MetaNetX MNXR95495

21. IMP Dehydrogenase, EC 1.1.1.205
   H2O + IMP + NAD+ -> H+ + NADH + Xanthosine 5-phosphate  (cytosol)
   Genes: SPYM18_RS09590
   Rhea 11711; KEGG R01130; MetaNetX MNXR100830

22. 5-Nucleotidase (XMP), EC 3.1.3.5
   H2O + Xanthosine 5-phosphate -> phosphate + xanthosine  (cytosol)
   Genes: SPYM18_RS04005
   Rhea 28533; KEGG R02719; MetaNetX MNXR102029

23. Purine-Nucleoside Phosphorylase (Xanthosine), EC 2.4.2.-, 2.4.2.1
   phosphate + xanthosine <-> alpha-D-Ribose 1-phosphate + Xanthine  (cytosol)
   Genes: SPYM18_RS04110 or SPYM18_RS04105
   Rhea 27641; KEGG R02297; MetaNetX MNXR103349

24. Purine-Nucleoside Phosphorylase (Adenosine), EC 2.4.2.1
   Adenosine + phosphate <-> Adenine + alpha-D-Ribose 1-phosphate  (cytosol)
   Genes: SPYM18_RS04110 or SPYM18_RS04105
   Rhea 27645; KEGG R01561; MetaNetX MNXR103343

25. Nucleoside-Diphosphate Kinase (ATP:GDP), EC 2.7.4.6
   ATP + GDP <-> ADP + GTP  (cytosol)
   Genes: SPYM18_RS03970
   Rhea 27689; KEGG R00330; MetaNetX MNXR96119

26. Nucleoside-Diphosphate Kinase (ATP:UDP), EC 2.7.4.6
   ATP + UDP <-> ADP + UTP  (cytosol)
   Genes: SPYM18_RS03970
   Rhea 25101; KEGG R00156; MetaNetX MNXR101935

27. CTP Synthase (NH3), EC 6.3.4.2
   ATP + Ammonium + UTP -> ADP + CTP + 2 H+ + phosphate  (cytosol)
   Genes: SPYM18_RS08435
   Rhea 16600; KEGG R00571; MetaNetX MNXR96944

28. UTPcytidine 5-phosphotransferase, EC 2.7.1.48
   Cytidine + UTP -> CMP + H+ + UDP  (cytosol)
   Genes: SPYM18_RS05970
   MetaNetX MNXR73672

29. ribonucleoside-triphosphate reductase (UTP), EC 1.17.4.2
   Reduced thioredoxin + UTP -> dUTP + H2O + Oxidized thioredoxin  (cytosol)
   Genes: SPYM18_RS09270
   KEGG R02023; MetaNetX MNXR104079

30. Nucleoside-Diphosphate Kinase (ATP:dUDP), EC 2.7.4.6
   ATP + dUDP <-> ADP + dUTP  (cytosol)
   Genes: SPYM18_RS03970
   Rhea 28585; KEGG R02331; MetaNetX MNXR101938

31. 5-Nucleotidase (AMP), EC 3.1.3.5
   AMP + H2O -> Adenosine + phosphate  (cytosol)
   Genes: SPYM18_RS04005
   Rhea 29378; KEGG R00183; MetaNetX MNXR102037

32. 5-Nucleotidase (GMP), EC 3.1.3.5
   GMP + H2O -> Guanosine + phosphate  (cytosol)
   Genes: SPYM18_RS04005
   Rhea 27717; KEGG R01227; MetaNetX MNXR100381

33. Ribonucleoside-Diphosphate Reductase (ADP), EC 1.17.4.1
   ADP + Reduced thioredoxin -> dADP + H2O + Oxidized thioredoxin  (cytosol)
   Genes: (SPYM18_RS08820 or SPYM18_RS02090) and (SPYM18_RS06005 or SPYM18_RS02095) and (SPYM18_RS06010 or SPYM18_RS02085)
   KEGG R02017; MetaNetX MNXR104060

34. guanylate kinase (GMPdATP), EC 2.7.4.8
   dATP + GMP <-> dADP + GDP  (cytosol)
   Genes: SPYM18_RS07090
   MetaNetX MNXR69139

35. Nucleoside-Diphosphate Kinase (ATP:dADP), EC 2.7.4.6
   ATP + dADP <-> ADP + dATP  (cytosol)
   Genes: SPYM18_RS03970
   Rhea 27677; KEGG R01137; MetaNetX MNXR101940

36. ATP:AMP Phosphotransferase Ec:2.7.4.11
   ATP + dAMP(2-) <-> ADP + dADP  (cytosol)
   Genes: SPYM18_RS00475
   MetaNetX MNXR68634

37. Ribonucleoside-Diphosphate Reductase (GDP), EC 1.17.4.1
   GDP + Reduced thioredoxin -> dGDP + H2O + Oxidized thioredoxin  (cytosol)
   Genes: (SPYM18_RS02085 or SPYM18_RS06010) and (SPYM18_RS06005 or SPYM18_RS02095) and (SPYM18_RS08820 or SPYM18_RS02090)
   KEGG R02019; MetaNetX MNXR104062

38. Deoxyguanylate Kinase (dGMP:ATP), EC 2.7.4.12, 2.7.4.13, 2.7.4.8
   ATP + dGMP <-> ADP + dGDP  (cytosol)
   Genes: SPYM18_RS07090
   Rhea 12700; KEGG R02090; MetaNetX MNXR97320

39. Nucleoside-Diphosphate Kinase (ATP:dGDP), EC 2.7.4.6
   ATP + dGDP <-> ADP + dGTP  (cytosol)
   Genes: SPYM18_RS03970
   Rhea 27693; KEGG R01857; MetaNetX MNXR96118

40. Nucleoside triphosphate tripolyhydrolase, EC 3.1.5.1
   dGTP + H2O -> Deoxyguanosine + triphosphate(5-)  (cytosol)
   Genes: SPYM18_RS02930
   MetaNetX MNXR69563

41. ATP:Deoxyguanosine 5-Phosphotransferase, EC 2.7.1.113
   ATP + Deoxyguanosine -> ADP + dGMP + H+  (cytosol)
   Genes: SPYM18_RS00730 and SPYM18_RS00730
   MetaNetX MNXR1527

42. 5-Nucleotidase (dGMP), EC 3.1.3.5, 3.1.3.89
   dGMP + H2O -> Deoxyguanosine + phosphate  (cytosol)
   Genes: SPYM18_RS04005
   Rhea 29382; KEGG R01968; MetaNetX MNXR102038

43. adenylate kinase (Inorganic triphosphate), EC 2.7.4.3
   AMP + triphosphate(5-) <-> ADP + Diphosphate  (cytosol)
   Genes: SPYM18_RS00475
   MetaNetX MNXR480

44. Ribonucleoside-Diphosphate Reductase (UDP), EC 1.17.4.1
   Reduced thioredoxin + UDP -> dUDP + H2O + Oxidized thioredoxin  (cytosol)
   Genes: (SPYM18_RS02090 or SPYM18_RS08820) and (SPYM18_RS06010 or SPYM18_RS02085) and (SPYM18_RS06005 or SPYM18_RS02095)
   KEGG R02018; MetaNetX MNXR104066

45. ribonucleoside-triphosphate reductase (ATP), EC 1.17.4.2
   ATP + Reduced thioredoxin -> dATP + H2O + Oxidized thioredoxin  (cytosol)
   Genes: SPYM18_RS09270
   KEGG R02014; MetaNetX MNXR104070

46. ribonucleoside-triphosphate reductase (GTP), EC 1.17.4.2
   GTP + Reduced thioredoxin -> dGTP + H2O + Oxidized thioredoxin  (cytosol)
   Genes: SPYM18_RS09270
   KEGG R02020; MetaNetX MNXR104073

47. Thymidine Kinase (ATP:Thymidine), EC 2.7.1.145, 2.7.1.21
   ATP + Thymidine -> ADP + dTMP + H+  (cytosol)
   Genes: SPYM18_RS04750
   KEGG R01567; MetaNetX MNXR104885

48. uridylate kinase (UMP), EC 2.7.4.22
   ATP + UMP -> ADP + UDP  (cytosol)

49. ITPcytidine 5-phosphotransferase, EC 2.7.4.14
   Cytidine + ITP(3-) -> CMP + H+ + IDP(3-)  (cytosol)
   Genes: SPYM18_RS03720
   MetaNetX MNXR73711

50. Nucleoside-Diphosphate Kinase (ATP:IDP), EC 2.7.4.6
   ATP + IDP(3-) <-> ADP + ITP(3-)  (cytosol)
   Genes: SPYM18_RS03970
   Rhea 30350; KEGG R00722; MetaNetX MNXR101941

51. Deoxyadenosine Kinase, EC 2.7.1.145, 2.7.1.74, 2.7.1.76
   ATP + 2-deoxyadenosine -> ADP + dAMP(2-) + H+  (cytosol)
   Genes: SPYM18_RS00730 and SPYM18_RS00730
   Rhea 23455; KEGG R02089; MetaNetX MNXR97079

52. 5-Nucleotidase (dAMP), EC 3.1.3.5, 3.1.3.89
   dAMP(2-) + H2O -> 2-deoxyadenosine + phosphate  (cytosol)
   Genes: SPYM18_RS04005
   Rhea 29374; KEGG R02088; MetaNetX MNXR102036

Genes: SPYM18_RS00475, SPYM18_RS04680, SPYM18_RS02145, SPYM18_RS00885, SPYM18_RS08435, SPYM18_RS05970, SPYM18_RS03720, SPYM18_RS00730, SPYM18_RS07090, SPYM18_RS02020, SPYM18_RS04750, SPYM18_RS04110, SPYM18_RS04105, SPYM18_RS04725, SPYM18_RS09590, SPYM18_RS03970, SPYM18_RS04005, SPYM18_RS02930, SPYM18_RS08820, SPYM18_RS02090, SPYM18_RS06005, SPYM18_RS02095, SPYM18_RS06010, SPYM18_RS02085, SPYM18_RS09270, SPYM18_RS04055